One subsystem of AGORA2 Escherichia coli KTE88, a genome-scale metabolic model of Escherichia coli KTE88, version 2.01: 19 reactions and 34 genes.

1. 2-Hydroxy-3-oxoadipate glyoxylate-lyase (carboxylating)
   2-Hydroxy-3-oxoadipate + CO2 <-> 2-Oxoglutarate + glyoxylate + H+  (cytosol)
   Genes: WGS_RS12770

2. Glyoxylate Oxidase
   glyoxylate + H2O + NAD+ -> 2 H+ + NADH + oxalate(2-)  (cytosol)
   Genes: WP_000183974.1 or WP_000153502.1 or WP_000115980.1 or WP_001075697.1
   MetaNetX MNXR100304

3. Glyoxylate synthase, reversible, EC 2.3.3.9
   CoA + H+ + L-malate <-> Acetyl-CoA + glyoxylate + H2O  (cytosol)
   Genes: 1169366.3.2900_45.peg or 1169366.3.4008_44.peg
   MetaNetX MNXR3388

4. Formate Dehydrogenase, EC 1.2.1.2
   Formate + NAD+ -> CO2 + NADH  (cytosol)
   Genes: WGS_RS16865 or (WGS_RS16880 or WGS_RS16875) or WGS_RS16870 or WGS_RS16695 or (WGS_RS04475 or WGS_RS04470) or WGS_RS04485 or WGS_RS04480 or WGS_RS04465
   Rhea 15988; KEGG R00519; MetaNetX MNXR99475

5. Glycolaldehyde dehydrogenase, EC 1.2.1.21
   glycolaldehyde + H2O + NAD+ <-> glycolate + 2 H+ + NADH  (cytosol)
   Genes: WGS_RS17110
   MetaNetX MNXR2565

6. Glycolate oxidase, EC 1.1.3.15
   glycolate + O2 -> glyoxylate + Hydrogen peroxide  (cytosol)
   Genes: unknown gene and WGS_RS09230
   Rhea 25314; KEGG R00475; MetaNetX MNXR100338

7. Glycolate oxidase, EC 1.1.3.15
   glycolate + Ubiquinone-8 -> glyoxylate + Ubiquinol-8  (cytosol)
   Genes: WGS_RS09230 and WGS_RS09240 and WGS_RS09235
   MetaNetX MNXR55600

8. Glycolate oxidase, EC 1.1.3.15
   glycolate + Menaquinone 8 -> glyoxylate + Menaquinol 8  (cytosol)
   Genes: WGS_RS09235 and WGS_RS09240 and WGS_RS09230
   MetaNetX MNXR69173

9. Glycolate oxidase, EC 1.1.3.15
   2-Demethylmenaquinone 8 + glycolate -> 2-Demethylmenaquinol 8 + glyoxylate  (cytosol)
   Genes: WGS_RS09235 and WGS_RS09240 and WGS_RS09230
   MetaNetX MNXR69174

10. hydroxypyruvate isomerase, EC 5.3.1.22
   3-hydroxypyruvate <-> 2-Hydroxy-3-oxopropanoate  (cytosol)
   Genes: WGS_RS10605
   MetaNetX MNXR3014

11. tartronate semialdehyde reductase irreversible
   2-Hydroxy-3-oxopropanoate + H+ + NADH -> D-glycerate + NAD+  (cytosol)
   Genes: (WGS_RS08470 or WP_001350452.1) or (WP_001350452.1 or WGS_RS08470)

12. Glycerate Kinase, EC 2.7.1.165, 2.7.1.31
   ATP + D-glycerate -> D-Glycerate 2-phosphate + ADP + H+  (cytosol)
   Genes: WP_001350223.1 or WGS_RS12110 or WGS_RS16085
   KEGG R08572; MetaNetX MNXR100329

13. tartronate semialdehyde reductase, NADP, EC 1.1.1.60
   2-Hydroxy-3-oxopropanoate + H+ + NADPH <-> D-glycerate + NADP+  (cytosol)
   Genes: (WGS_RS08470 or WP_001350452.1) or (WGS_RS08470 or WP_001350452.1)
   MetaNetX MNXR6034

14. lacaldehyde reductase (S-propane-1,2-diol forming), EC 1.1.1.77
   H+ + (S)-lactaldehyde + NADH <-> (S)-propane-1,2-diol + NAD+  (cytosol)
   Genes: (WP_001350150.1 or WGS_RS10310) or (WP_001350150.1 or WGS_RS10310)
   Rhea 15936; KEGG R02258; MetaNetX MNXR95714

15. Phosphoglycolate Phosphatase, EC 3.1.3.18
   2-phosphonatoglycolate(3-) + H2O -> glycolate + phosphate  (cytosol)
   Genes: WGS_RS07110 or WP_001031712.1
   MetaNetX MNXR4193

16. (R,R)-tartrate carboxy-lyase (D-glycerate-forming), irreversible
   H+ + L-tartrate -> CO2 + D-glycerate  (cytosol)
   Genes: WGS_RS0123800 and WGS_RS0123800

17. L(+)-tartrate dehydratase, EC 4.2.1.32
   L-tartrate -> H2O + Oxaloacetate  (cytosol)
   Genes: WGS_RS08740 or WGS_RS08745
   MetaNetX MNXR8544

18. tartrate dehydrogenase, EC 1.1.1.93
   NAD+ + L-tartrate <-> H+ + NADH + Oxaloglycolate  (cytosol)
   Genes: (WGS_RS0123800 and WGS_RS0123800) or WGS_RS0123800
   MetaNetX MNXR93883

19. meso-Tartaric acid:NAD+ oxidoreductase, EC 1.1.1.93
   NAD+ + meso-Tartrate <-> H+ + NADH + Oxaloglycolate  (cytosol)
   Genes: (WGS_RS0123800 and WGS_RS0123800) or WGS_RS0123800
   MetaNetX MNXR7120

Subsystem: Glyoxylate and dicarboxylate metabolism